AGORA2 Lactobacillus reuteri DSM 20016: Pentose and glucuronate interconversions
Organism: Lactobacillus reuteri DSM 20016
11 reactions and 24 genes.
Reactions are grouped by the subsystem they have in other AGORA2 strains.

reaction | equation | compartment | EC | gene rule | PMID
D-Arabinonate hydro-lyase | D-Arabinonate <=> 2-Dehydro-3-deoxy-D-xylonate + H2O | cytoplasm | - | WP_003668907.1 | -
L-arabinitol:NADP oxidoreductase | L-arabinitol + NADP+ <=> L-arabinose + H+ + NADPH | cytoplasm | 1.1.1.21 | FC53_RS06835 or FC53_RS01475 or FC53_RS08380 or FC53_RS07515 | -
L-arabinose isomerase | L-arabinose <=> L-Ribulose | cytoplasm | 5.3.1.4 | FC53_RS07505 or WP_003667573.1 or WP_003668941.1 or FC53_RS08465 or WP_003668945.1 or FC53_RS08460 | -
2-dehydro-3-deoxygluconokinase | 2-Dehydro-3-deoxy-D-gluconate + ATP => 2-Dehydro-3-deoxy-D-gluconate 6-phosphate + ADP + H+ | cytoplasm | 2.7.1.178, 2.7.1.45 | FC53_RS08030 or FC53_RS05770 | -
ATP:D-galacturonate 1-phosphotransferase | ATP + D-Galacturonate <=> ADP + D-Galacturonate 1-phosphate | cytoplasm | - | WP_003668449.1 | -
Lacaldehyde reductase (R-propane-1,2-diol forming), NADPH | H+ + (R)-lactaldehyde + NADPH <=> (R)-propane-1,2-diol + NADP+ | cytoplasm | 1.1.1.21 | FC53_RS01220 | -
L-ribulose-5-phosphate 3-epimerase | L-Ribulose 5-phosphate <=> L-Xylulose 5-phosphate | cytoplasm | - | FC53_RS01875 or WP_011953445.1 | -
L-ribulose-phosphate 4-epimerase | L-Ribulose 5-phosphate <=> D-xylulose 5-phosphate(2-) | cytoplasm | 5.1.3.4 | FC53_RS07500 or WP_003666594.1 | -
Rhamnulose-1-phosphate aldolase (xylulose-1-phosphate) | L-Xylulose 1-phosphate => Dihydroxyacetone phosphate + glycolaldehyde | cytoplasm | 4.1.2.19 | FC53_RS05850 | -
UDP galactose:undecaprenyl-phosphate galactose phosphotransferase | Undecaprenyl phosphate + UDP-D-galactose(2-) <=> alpha-D-Galactosyl-diphosphoundecaprenol + UMP | cytoplasm | - | FC53_RS06080 | -
xylose isomerase | aldehydo-D-xylose <=> D-xylulose | cytoplasm | 5.3.1.5 | WP_003669209.1 or FC53_RS06250 or WP_003667509.1 | -

Genes: WP_003668907.1, FC53_RS06835, FC53_RS01475, FC53_RS08380, FC53_RS07515, FC53_RS07505, WP_003667573.1, WP_003668941.1, FC53_RS08465, WP_003668945.1, FC53_RS08460, FC53_RS08030, FC53_RS05770, WP_003668449.1, FC53_RS01220, FC53_RS01875, WP_011953445.1, FC53_RS07500, WP_003666594.1, FC53_RS05850, FC53_RS06080, WP_003669209.1, FC53_RS06250, WP_003667509.1